One subsystem of AGORA2 Staphylococcus aureus subsp aureus 112808A, a genome-scale metabolic model of Staphylococcus aureus subsp aureus 112808A, version 2.01: 6 reactions and 6 genes.

reaction | equation | compartment | EC | gene rule | PMID
D-Fructose 1-Phosphate D-Glyceraldehyde-3-Phosphate-Lyase | D-Fructose 1-phosphate <=> Dihydroxyacetone phosphate + D-Glyceraldehyde | cytosol | 4.1.2.13 | M140OLGA_RS05065 | -
Hexokinase (D-Mannose:ATP) | ATP + D-Mannose => ADP + H+ + D-Mannose 6-phosphate | cytosol | 2.7.1.1, 2.7.1.7 | - | -
Mannose-6-Phosphate Isomerase | D-Mannose 6-phosphate <=> D-Fructose 6-phosphate | cytosol | 5.3.1.8 | M140OLGA_RS17005 or M140OLGA_RS11675 | -
mannitol-1-phosphate 5-dehydrogenase | D-Mannitol 1-phosphate + NAD+ <=> D-Fructose 6-phosphate + H+ + NADH | cytosol | 1.1.1.17 | M140OLGA_RS16150 | -
Phosphomannomutase | D-Mannose 1-phosphate <=> D-Mannose 6-phosphate | cytosol | 5.4.2.8 | M140OLGA_RS11010 | -
Hexokinase (D-Fructose:ATP) | ATP + D-Fructose => ADP + D-Fructose 6-phosphate + H+ | cytosol | 2.7.1.1, 2.7.1.4 | M140OLGA_RS05345 | -

Genes: M140OLGA_RS05065, M140OLGA_RS05345, M140OLGA_RS16150, M140OLGA_RS17005, M140OLGA_RS11675, M140OLGA_RS11010

Subsystem: Fructose and mannose metabolism